One subsystem of SRR9206046.asm1 (Gibbons-Lab/2021_microbiome_course_data), a genome-scale metabolic model of an organism or community that the file does not name: 3 reactions and 4 genes.
The model file names no subsystems; reactions are grouped by the subsystem or pathway that their identifiers have in BiGG, VMH, KEGG or MetaCyc, so a group may be only a fragment of its pathway.

reaction | equation | compartment | EC | gene rule | PMID
2-dehydro-3-deoxy-phosphogluconate aldolase | 4 Hydroxy 2 oxoglutarate ⇌ Glyoxylate + Pyruvate | cytosol | 4.1.3.16, 4.1.3.42 | k141_35_101 and k141_35_39 | -
Glyoxylate oxidase | Glyoxylate + H2O + NAD+ → 2 H+ + NADH + Oxalate | cytosol | - | k141_64_402 | -
(3R)-3-Hydroxybutanoyl-CoA hydro-lyase | (R)-3-Hydroxybutyryl-CoA ⇌ Crotonoyl-CoA + H2O | cytosol | 4.2.1.55 | k141_19_32 | -

Subsystem: Glyoxylate and dicarboxylate metabolism